# Nucleotide metabolism - Wolbachia endosymbiont of Delia radicum
KEGG pathway wej01232
Organism: Wolbachia endosymbiont of Delia radicum (Prokaryotes > Bacteria > Alphaproteobacteria > Wolbachia)
Genes are placed on KEGG's reference pathway by orthology. The organism may not use every step.
Class: Pathway map

[Deoxyribonucleotide biosynthesis, ADP/GDP/CDP/UDP => dATP/dGTP/dCTP/dUTP (module M00053, complete in this genome)]
1) ADP => dADP. dADP + Thioredoxin disulfide + H2O <=> Thioredoxin + ADP (R02017, EC 1.17.4.1). Catalysed by ribonucleoside-diphosphate reductase alpha chain: L2227_07190; ribonucleoside-diphosphate reductase beta chain: L2227_02475.
2) dADP <=> dATP. ATP + dADP <=> ADP + dATP (R01137, EC 2.7.4.6). Catalysed by nucleoside-diphosphate kinase: ndk (L2227_05875).
3) New starting compound: GDP => dGDP. dGDP + Thioredoxin disulfide + H2O <=> GDP + Thioredoxin (R02019, EC 1.17.4.1). Catalysed by ribonucleoside-diphosphate reductase alpha chain: L2227_07190; ribonucleoside-diphosphate reductase beta chain: L2227_02475.
4) dGDP <=> dGTP. ATP + dGDP <=> ADP + dGTP (R01857, EC 2.7.4.6). Catalysed by nucleoside-diphosphate kinase: ndk.
5) New starting compound: CDP => dCDP. dCDP + Thioredoxin disulfide + H2O <=> Thioredoxin + CDP (R02024, EC 1.17.4.1). Catalysed by ribonucleoside-diphosphate reductase alpha chain: L2227_07190; ribonucleoside-diphosphate reductase beta chain: L2227_02475.
6) dCDP <=> dCTP. ATP + dCDP <=> ADP + dCTP (R02326, EC 2.7.4.6). Catalysed by nucleoside-diphosphate kinase: ndk.
7) New starting compound: UDP <=> dUDP. dUDP + Thioredoxin disulfide + H2O <=> Thioredoxin + UDP (R02018, EC 1.17.4.1). Catalysed by ribonucleoside-diphosphate reductase alpha chain: L2227_07190; ribonucleoside-diphosphate reductase beta chain: L2227_02475.
8) dUDP <=> dUTP. ATP + dUDP <=> ADP + dUTP (R02331, EC 2.7.4.6). Catalysed by nucleoside-diphosphate kinase: ndk.

[Pyrimidine deoxyribonucleotide biosynthesis, UDP => dTTP (module M00938, complete in this genome)]
1) UDP <=> dUDP. Reaction R02018 (L2227_07190, L2227_02475), as in step 7 of module M00053.
2) dUDP <=> dUTP. Reaction R02331 (ndk), as in step 8 of module M00053.
3) dUTP => dUMP. dUTP + H2O <=> dUMP + Diphosphate (R02100, EC 3.6.1.23). Catalysed by dUTP diphosphatase: dut (L2227_07290).
4) dUMP => dTMP. 5,10-Methylenetetrahydrofolate + dUMP + NADPH + H+ <=> Tetrahydrofolate + dTMP + NADP+ (R06613, EC 2.1.1.148). Catalysed by thymidylate synthase (FAD): thyX (L2227_05945).
5) dTMP => dTDP. ATP + dTMP <=> ADP + dTDP (R02094, EC 2.7.4.9). Catalysed by dTMP kinase: tmk (L2227_04485).
6) dTDP <=> dTTP. ATP + dTDP <=> ADP + dTTP (R02093, EC 2.7.4.6). Catalysed by nucleoside-diphosphate kinase: ndk.

[Guanine ribonucleotide biosynthesis, IMP => GDP,GTP (module M00050, complete in this genome)]
1) IMP => Xanthosine 5'-phosphate. IMP + NAD+ + H2O <=> Xanthosine 5'-phosphate + NADH + H+ (R01130, EC 1.1.1.205). Catalysed by IMP dehydrogenase: guaB (L2227_04845).
2) Xanthosine 5'-phosphate => GMP. ATP + Xanthosine 5'-phosphate + Ammonia <=> AMP + Diphosphate + GMP (R01230, EC 6.3.5.2). Catalysed by GMP synthase (glutamine-hydrolysing): guaA (L2227_07185). Alternatively: ATP + Xanthosine 5'-phosphate + L-Glutamine + H2O <=> AMP + Diphosphate + GMP + L-Glutamate (R01231, EC 6.3.5.2). Catalysed by GMP synthase (glutamine-hydrolysing): guaA.
3) GMP <=> GDP. ATP + GMP <=> ADP + GDP (R00332, EC 2.7.4.8). Catalysed by guanylate kinase: gmk (L2227_00975).
4) GDP <=> GTP. ATP + GDP <=> ADP + GTP (R00330, EC 2.7.4.6). Catalysed by nucleoside-diphosphate kinase: ndk.

[Pyrimidine ribonucleotide biosynthesis, UMP => UDP/UTP,CDP/CTP (module M00052, complete in this genome)]
1) UMP <=> UDP. ATP + UMP <=> ADP + UDP (R00158, EC 2.7.4.22). Catalysed by uridylate kinase: pyrH (L2227_03010).
2) UDP <=> UTP. ATP + UDP <=> ADP + UTP (R00156, EC 2.7.4.6). Catalysed by nucleoside-diphosphate kinase: ndk.
3) UTP => CTP. ATP + UTP + Ammonia <=> ADP + Orthophosphate + CTP (R00571, EC 6.3.4.2). Catalysed by CTP synthase: L2227_01710. Alternatively: ATP + UTP + L-Glutamine + H2O <=> ADP + Orthophosphate + CTP + L-Glutamate (R00573, EC 6.3.4.2). Catalysed by CTP synthase: L2227_01710.
4) CTP <=> CDP. ATP + CDP <=> ADP + CTP (R00570, EC 2.7.4.6). Catalysed by nucleoside-diphosphate kinase: ndk.

[Adenine ribonucleotide biosynthesis, IMP => ADP,ATP (module M00049, complete in this genome)]
1) IMP => N6-(1,2-Dicarboxyethyl)-AMP. GTP + IMP + L-Aspartate <=> GDP + Orthophosphate + N6-(1,2-Dicarboxyethyl)-AMP (R01135, EC 6.3.4.4). Catalysed by adenylosuccinate synthase: L2227_01625.
2) N6-(1,2-Dicarboxyethyl)-AMP => AMP. N6-(1,2-Dicarboxyethyl)-AMP <=> Fumarate + AMP (R01083, EC 4.3.2.2). Catalysed by adenylosuccinate lyase: purB (L2227_07405).
3) AMP <=> ADP. ATP + AMP <=> 2 ADP (R00127, EC 2.7.4.3). Catalysed by adenylate kinase: L2227_01380.
4) ADP <=> ATP. ATP + NDP <=> ADP + Nucleoside triphosphate (R00331, EC 2.7.4.6). Catalysed by nucleoside-diphosphate kinase: ndk.

[Further reactions]
* IMP => Inosine. IMP + H2O <=> Inosine + Orthophosphate (R01126, EC 3.1.3.5). Catalysed by 5'/3'-nucleotidase: surE (L2227_02375).
* AMP => Adenosine. AMP + H2O <=> Adenosine + Orthophosphate (R00183, EC 3.1.3.5). Catalysed by 5'/3'-nucleotidase: surE.
* GMP => Guanosine. GMP + H2O <=> Guanosine + Orthophosphate (R01227, EC 3.1.3.5). Catalysed by 5'/3'-nucleotidase: surE.
* dGTP => Deoxyguanosine. dGTP + H2O <=> Deoxyguanosine + Triphosphate (R01856, EC 3.1.5.1). Catalysed by dGTPase: L2227_03245.
* dGMP => Deoxyguanosine. dGMP + H2O <=> Deoxyguanosine + Orthophosphate (R01968, EC 3.1.3.5). Catalysed by 5'/3'-nucleotidase: surE.
* dGMP <=> dGDP. ATP + dGMP <=> ADP + dGDP (R02090, EC 2.7.4.8). Catalysed by guanylate kinase: gmk.
* UMP => Uridine. UMP + H2O <=> Uridine + Orthophosphate (R00963, EC 3.1.3.5). Catalysed by 5'/3'-nucleotidase: surE.
* CMP => Cytidine. CMP + H2O <=> Cytidine + Orthophosphate (R00511, EC 3.1.3.5). Catalysed by 5'/3'-nucleotidase: surE.
* dUMP => dUDP. ATP + dUMP <=> ADP + dUDP (R02098, EC 2.7.4.9). Catalysed by dTMP kinase: tmk.
* dUMP => Deoxyuridine. dUMP + H2O <=> Deoxyuridine + Orthophosphate (R02102, EC 3.1.3.5). Catalysed by 5'/3'-nucleotidase: surE.
* dCMP => Deoxycytidine. dCMP + H2O <=> Deoxycytidine + Orthophosphate (R01664, EC 3.1.3.5). Catalysed by 5'/3'-nucleotidase: surE.
* dCTP => dUTP. dCTP + H2O <=> dUTP + Ammonia (R02325, EC 3.5.4.13). Catalysed by dCTP deaminase: dcd (L2227_01545).
* dTMP => Thymidine. dTMP + H2O <=> Thymidine + Orthophosphate (R01569, EC 3.1.3.5). Catalysed by 5'/3'-nucleotidase: surE.
* dTTP => dTMP. dTTP + H2O <=> dTMP + Diphosphate (R11323, EC 3.6.1.-). Catalysed by nucleoside triphosphate pyrophosphatase: L2227_01125.
* Xanthosine 5'-phosphate => Xanthosine. Xanthosine 5'-phosphate + H2O <=> Xanthosine + Orthophosphate (R02719, EC 3.1.3.5). Catalysed by 5'/3'-nucleotidase: surE.
* UTP => UMP. UTP + H2O <=> UMP + Diphosphate (R00662, EC 3.6.1.-). Catalysed by nucleoside triphosphate pyrophosphatase: L2227_01125.
* CTP => CMP. CTP + H2O <=> CMP + Diphosphate (R00515, EC 3.6.1.-). Catalysed by nucleoside triphosphate pyrophosphatase: L2227_01125.
* dIDP <=> dITP. ATP + dIDP <=> ADP + dITP (R03530, EC 2.7.4.6). Catalysed by nucleoside-diphosphate kinase: ndk.
* 2'-Deoxyinosine 5'-phosphate => Deoxyinosine. 2'-Deoxyinosine 5'-phosphate + H2O <=> Deoxyinosine + Orthophosphate (R12958, EC 3.1.3.5). Catalysed by 5'/3'-nucleotidase: surE.
* IDP <=> ITP. ATP + IDP <=> ADP + ITP (R00722, EC 2.7.4.6). Catalysed by nucleoside-diphosphate kinase: ndk.
* dAMP <=> dADP. ATP + dAMP <=> ADP + dADP (R01547, EC 2.7.4.3). Catalysed by adenylate kinase: L2227_01380.
* dAMP => Deoxyadenosine. dAMP + H2O <=> Deoxyadenosine + Orthophosphate (R02088, EC 3.1.3.5). Catalysed by 5'/3'-nucleotidase: surE.

[Modules complete in this genome]
* Adenine ribonucleotide biosynthesis, IMP => ADP,ATP (M00049)
* Guanine ribonucleotide biosynthesis, IMP => GDP,GTP (M00050)
* Pyrimidine ribonucleotide biosynthesis, UMP => UDP/UTP,CDP/CTP (M00052)
* Deoxyribonucleotide biosynthesis, ADP/GDP/CDP/UDP => dATP/dGTP/dCTP/dUTP (M00053)
* Pyrimidine deoxyribonucleotide biosynthesis, UDP => dTTP (M00938)
